Valine, leucine, and isoleucine metabolism in an organism or community that the file does not name
Subsystem of lane121s003962_megahit (franciscozorrilla/soil_auxo), a genome-scale metabolic model of an organism or community that the file does not name. It holds 19 reactions and 19 genes.
The model file names no subsystems; reactions are grouped by the subsystem or pathway that their identifiers have in BiGG, VMH, KEGG or MetaCyc, so a group may be only a fragment of its pathway.

reaction | equation | compartment | EC | gene rule | PMID
ACLS: Acetolactate synthase | H+ + 2 Pyruvate → (S)-2-Acetolactate + CO2 | cytosol | 2.2.1.6 | k141_187_flag_1_multi_7_0000_len_3564_3 or k141_28_flag_1_multi_4_0000_len_1669_1 or k141_28_flag_1_multi_4_0000_len_1669_2 or k141_842_flag_1_multi_6_0000_len_5557_5 or (k141_28_flag_1_multi_4_0000_len_1669_1 and k141_28_flag_1_multi_4_0000_len_1669_2) | -
KARA1: Ketol-acid reductoisomerase (2,3-dihydroxy-3-methylbutanoate) | (R)-2,3-Dihydroxy-3-methylbutanoate + NADP+ ⇌ (S)-2-Acetolactate + H+ + NADPH | cytosol | 1.1.1.383, 1.1.1.86 | - | -
ACOADH2: Acyl CoA dehydrogenase  isobutyryl CoA | 2 Isobutyryl-CoA + O2 → 2 2-Methylprop-2-enoyl-CoA + 2 H2O | cytosol | 1.3.99.2 | k141_55_flag_1_multi_6_0000_len_6650_2 | -
DHAD1: Dihydroxy-acid dehydratase (2,3-dihydroxy-3-methylbutanoate) | (R)-2,3-Dihydroxy-3-methylbutanoate → 3-Methyl-2-oxobutanoate + H2O | cytosol | 4.2.1.9 | k141_679_flag_1_multi_6_0000_len_6571_5 or k141_886_flag_1_multi_6_0000_len_11041_11 | -
IPPS: 2-isopropylmalate synthase | 3-Methyl-2-oxobutanoate + Acetyl-CoA + H2O → 3-Carboxy-3-hydroxy-4-methylpentanoate + CoA + H+ | cytosol | 2.3.3.13 | k141_182_flag_1_multi_6_0000_len_7850_1 | -
IPPMIb: 2-isopropylmalate hydratase | 2-Isopropylmaleate + H2O ⇌ 3-Carboxy-3-hydroxy-4-methylpentanoate | cytosol | 4.2.1.33 | k141_1491_flag_1_multi_4_0000_len_4099_1 or k141_800_flag_1_multi_5_0000_len_3421_4 or (k141_1054_flag_1_multi_6_0000_len_14401_11 and k141_1491_flag_1_multi_4_0000_len_4099_1) | -
VALTA: Valine transaminase | 2-Oxoglutarate + L-Valine ⇌ 3-Methyl-2-oxobutanoate + L-Glutamate | cytosol | 2.6.1.42, 2.6.1.6 | k141_1692_flag_1_multi_6_0000_len_12445_6 or k141_64_flag_1_multi_4_0000_len_1384_1 | -
ILETA: Isoleucine transaminase | 2-Oxoglutarate + L-Isoleucine ⇌ (S)-3-Methyl-2-oxopentanoate + L-Glutamate | cytosol | 2.6.1.42 | k141_1692_flag_1_multi_6_0000_len_12445_6 or k141_64_flag_1_multi_4_0000_len_1384_1 | -
LEUTA: Leucine transaminase | 2-Oxoglutarate + L-Leucine ⇌ 4-Methyl-2-oxopentanoate + L-Glutamate | cytosol | 2.6.1.42, 2.6.1.6, 2.6.1.67 | k141_1692_flag_1_multi_6_0000_len_12445_6 | -
LEUTAi: Leucine transaminase (irreversible) | 4-Methyl-2-oxopentanoate + L-Glutamate → 2-Oxoglutarate + L-Leucine | cytosol | 2.6.1.42, 2.6.1.6, 2.6.1.67 | k141_64_flag_1_multi_4_0000_len_1384_1 | -
IPMD: 3-isopropylmalate dehydrogenase | 3-Carboxy-2-hydroxy-4-methylpentanoate + NAD+ → 3-Carboxy-4-methyl-2-oxopentanoate + H+ + NADH | cytosol | 1.1.1.85 | k141_1404_flag_1_multi_6_0000_len_1933_2 | -
OMCDC: 2-Oxo-4-methyl-3-carboxypentanoate decarboxylation | 3-Carboxy-4-methyl-2-oxopentanoate + H+ → 4-Methyl-2-oxopentanoate + CO2 | cytosol | 1.1.1.85 | none (spontaneous) | -
IPPMIa: 3-isopropylmalate dehydratase | 3-Carboxy-2-hydroxy-4-methylpentanoate ⇌ 2-Isopropylmaleate + H2O | cytosol | 4.2.1.33 | k141_1491_flag_1_multi_4_0000_len_4099_1 or k141_800_flag_1_multi_5_0000_len_3421_4 or (k141_1054_flag_1_multi_6_0000_len_14401_11 and k141_1491_flag_1_multi_4_0000_len_4099_1) | -
MMSAD1: Methylmalonate semialdehyde dehydrogenase | 2-Methyl-3-oxopropanoate + CoA + NAD+ → CO2 + NADH + Propanoyl-CoA | cytosol | 1.2.1.27 | k141_1133_flag_1_multi_5_9041_len_5814_6 | -
THRD_L: L-threonine deaminase | L-Threonine → 2-Oxobutanoate + Ammonium | cytosol | 4.3.1.19 | k141_1381_flag_1_multi_6_0000_len_2860_3 or k141_1659_flag_1_multi_3_0000_len_1047_2 or k141_1683_flag_1_multi_5_0000_len_2144_1 or k141_873_flag_1_multi_7_0000_len_2425_1 | -
ACHBS: 2-aceto-2-hydroxybutanoate synthase | 2-Oxobutanoate + H+ + Pyruvate → (S)-2-Aceto-2-hydroxybutanoate + CO2 | cytosol | 2.2.1.6 | k141_187_flag_1_multi_7_0000_len_3564_3 or k141_28_flag_1_multi_4_0000_len_1669_1 or k141_28_flag_1_multi_4_0000_len_1669_2 or k141_842_flag_1_multi_6_0000_len_5557_5 or (k141_28_flag_1_multi_4_0000_len_1669_1 and k141_28_flag_1_multi_4_0000_len_1669_2) or (k141_28_flag_1_multi_4_0000_len_1669_2 and k141_842_flag_1_multi_6_0000_len_5557_5) | -
KARA2: Ketol-acid reductoisomerase (2-Acetolactate) | (S)-2-Aceto-2-hydroxybutanoate + H+ + NADPH ⇌ (R)-2,3-Dihydroxy-3-methylpentanoate + NADP+ | cytosol | 1.1.1.86 | - | -
DHAD2: Dihydroxy-acid dehydratase (2,3-dihydroxy-3-methylpentanoate) | (R)-2,3-Dihydroxy-3-methylpentanoate → (S)-3-Methyl-2-oxopentanoate + H2O | cytosol | 4.2.1.9 | k141_679_flag_1_multi_6_0000_len_6571_5 or k141_886_flag_1_multi_6_0000_len_11041_11 | -
ilvg: Isoleucine biosynthesi step i | 2-Oxobutanoate + Hydroxy ethyl Thiamin diphosphate → (S)-2-Aceto-2-hydroxybutanoate + Thiamine diphosphate | cytosol | - | k141_842_flag_1_multi_6_0000_len_5557_5 or (k141_28_flag_1_multi_4_0000_len_1669_1 and k141_28_flag_1_multi_4_0000_len_1669_2) | -